L-serine biosynthesis II in an organism or community that the file does not name
Subsystem of Leptolyngbya_sp.O-77 (paromita98/RECONSTRUCTION-OF-GENOME-SCALE-METABOLIC-MODEL), a genome-scale metabolic model of an organism or community that the file does not name. It holds 4 reactions and 3 genes.

reaction | equation | compartment | EC | gene rule | PMID
rxn00422_c0: L-Serine:pyruvate aminotransferase | Pyruvate + L-Serine ⇌ L-Alanine + Hydroxypyruvate | cytosol | 2.6.1.51 | NZ_AP017367_1_2435402_2436535 | -
rxn00424_c0: L-Serine:glyoxylate aminotransferase | Glyoxalate + L-Serine ⇌ Glycine + Hydroxypyruvate | cytosol | 2.6.1.45 | NZ_AP017367_1_2435396_2436490 | -
rxn01011_c0: D-Glycerate:NAD+ 2-oxidoreductase | NAD + Glycerate ⇌ H+ + NADH + Hydroxypyruvate | cytosol | 1.1.1.29 | NZ_AP017367_1_3996775_3995198 | -
rxn01013_c0: D-Glycerate:NADP+ 2-oxidoreductase | NADP + Glycerate ⇌ H+ + NADPH + Hydroxypyruvate | cytosol | 1.1.1.81 | NZ_AP017367_1_3996775_3995198 | -